Alanine and aspartate metabolism in Staphylococcus aureus subsp aureus JH1
Subsystem of AGORA2 Staphylococcus aureus subsp aureus JH1, a genome-scale metabolic model of Staphylococcus aureus subsp aureus JH1, version 2.01. It holds 8 reactions and 8 genes.

1. L-alanine dehydrogenase (ALAD_L), EC 1.4.1.1
   L-alanine + H2O + NAD+ => H+ + NADH + Ammonium + Pyruvate  (cytosol)
   Genes: 359787.11.1566.peg or 359787.11.1843.peg

2. Alanine Racemase (ALAR), EC 5.1.1.1
   L-alanine <=> D-alanine  (cytosol)
   Genes: 359787.11.2192.peg
   Rhea 20252; KEGG R00401; MetaNetX MNXR95693

3. D-alanine--D-alanine ligase (EC 6.3.2.4) (ALAALA)
   2 D-alanine + ATP => ADP + D-Alanyl-D-alanine + H+ + phosphate  (cytosol)
   MetaNetX MNXR614

4. Argininosuccinate Lyase (ARGSL), EC 4.3.2.1
   N(omega)-(L-Arginino)succinate <=> L-arginine + Fumarate  (cytosol)
   Genes: 359787.11.1012_26.peg or 359787.11.2048_25.peg
   Rhea 24023; KEGG R01086; MetaNetX MNXR95948

5. Argininosuccinate Synthase (ARGSS), EC 6.3.4.5
   L-aspartate + ATP + L-citrulline => AMP + N(omega)-(L-Arginino)succinate + H+ + Diphosphate  (cytosol)
   Genes: 359787.11.1013_23.peg
   Rhea 10935; KEGG R01954; MetaNetX MNXR95949

6. Asparagine Synthase (Glutamine-Hydrolysing) (ASNS1), EC 6.3.5.4
   L-aspartate + ATP + L-glutamine + H2O => AMP + L-asparagine + L-glutamate + H+ + Diphosphate  (cytosol)
   Rhea 12231; KEGG R00578; MetaNetX MNXR96059

7. L-Asparagine Amidohydrolase / Cyanoamino Acid Metabolism / Nitrogen Metabolism Ec:3.5.1.1 Ec:3.5.1.38 (r0127)
   L-asparagine + H2O => L-aspartate + Ammonium  (cytosol)
   Genes: 359787.11.1604_15.peg
   MetaNetX MNXR81754

8. Aspartate Transaminase (ASPTA), EC 2.6.1.1
   2-Oxoglutarate + L-aspartate <=> L-glutamate + Oxaloacetate  (cytosol)
   Genes: 359787.11.2077.peg
   Rhea 21827; KEGG R00355; MetaNetX MNXR96079